CoA synthesis in Homo sapiens
Subsystem of blankName (saracardoso/Metabolic_Models), a genome-scale metabolic model of Homo sapiens. It holds 3 reactions and 1 gene.

reaction | equation | compartment | EC | gene rule | PMID
Pyrophasphatase (Dephospho Coenzyme A, Extracellular) | H2O + dephospho-CoA => AMP + 2 H+ + phosphopantetheine | extracellular | - | - | - Closed in the default model.
Phosphatase, Extracellular | H2O + phosphopantetheine => Pi + pantetheine | extracellular | - | - | - Closed in the default model.
Phosphopantothenate-Cysteine Ligase | ATP + cysteine + D-4-phosphopantothenate => (R)-4-phosphopantothenoyl-cysteine + AMP + H+ + PPi | cytosol | 3.1.3.4 | PPCS | -